Cardiolipin Biosynthesis CL(13:0/15:0/19:0/i-19:0) (SMP0225977)

Organism: Homo sapiens
Category: Metabolite Pathway / Metabolic

Summary
Cardiolipin (CL) is an important component of the inner mitochondrial membrane where it constitutes about 20% of the total lipid composition. It is essential for the optimal function of numerous enzymes that are involved in mitochondrial energy metabolism (Wikipedia). Cardiolipin biosynthesis occurs mainly in the mitochondria, but there also exists an alternative synthesis route for CDP-diacylglycerol that takes place in the endoplasmic reticulum. This second route may supplement this pathway. All membrane-localized enzymes are coloured dark green in the image. First, dihydroxyacetone phosphate (or glycerone phosphate) from glycolysis is used by the cytosolic enzyme glycerol-3-phosphate dehydrogenase [NAD(+)] to synthesize sn-glycerol 3-phosphate. Second, the mitochondrial outer membrane enzyme glycerol-3-phosphate acyltransferase esterifies an acyl-group to the sn-1 position of sn-glycerol 3-phosphate to form 1-acyl-sn-glycerol 3-phosphate (lysophosphatidic acid or LPA). Third, the enzyme 1-acyl-sn-glycerol-3-phosphate acyltransferase converts LPA into phosphatidic acid (PA or 1,2-diacyl-sn-glycerol 3-phosphate) by esterifying an acyl-group to the sn-2 position of the glycerol backbone. PA is then transferred to the inner mitochondrial membrane to continue cardiolipin synthesis. Fourth, magnesium-dependent phosphatidate cytidylyltransferase catalyzes the conversion of PA into CDP-diacylglycerol. Fifth, CDP-diacylglycerol--glycerol-3-phosphate 3-phosphatidyltransferase synthesizes phosphatidylglycerophosphate (PGP). Sixth, phosphatidylglycerophosphatase and protein-tyrosine phosphatase dephosphorylates PGP to form phosphatidylglycerol (PG). Last, cardiolipin synthase catalyzes the synthesis of cardiolipin by transferring a phosphatidyl group from a second CDP-diacylglycerol to PG. It requires a divalent metal cation cofactor.

References
PMID 16678169, PMID 21173190, PMID 22409430, PMID 16460752, PMID 24549054, PMID 7772607, PMID 14702039, PMID 17974005